Genome-scale model of Yarrowia lipolytica W29 (yhong075-sketch/iyali26_gem): Dicarboxylic acid biosynthesis (C10DCA)
Organism: Yarrowia lipolytica
3 reactions and 7 genes.

- H2O + NAD + omega-oxo-decanoate -> H+_p+1 + NADH + Decanedioate in the cytoplasm. Aldehyde dehydrogenase (hydroxy-decanoate), encoded by YALI1_B02194g and YALI1_E18480g and COBRAProtein947 and YALI1_F31215g.
- H+_p+1 + NADPH + oxygen + decanoate -> H2O + NADP(+)_C21H28N7O17P3 + omega-hydroxy-decanoate in the cytoplasm. decanoate hydroxylase (EC 1.6.2.4), encoded by COBRAProtein940 and YALI1_D05474g.
- oxygen + omega-hydroxy-decanoate -> hydrogen peroxide + omega-oxo-decanoate in the cytoplasm. Fatty alcohol oxidase (decanoate) (EC 1.1.3.13), encoded by YALI1_B18572g.